# Carbon metabolism - Treponema pallidum subsp. pallidum Nichols
KEGG pathway tpw01200
Organism: Treponema pallidum subsp. pallidum Nichols (Prokaryotes > Bacteria > Spirochaetota > Treponema)
Genes are placed on KEGG's reference pathway by orthology. The organism may not use every step.
Only part of this genome's gene assignments is listed here.
Class: Pathway map

Carbon metabolism is the most basic aspect of life. This map presents an overall view of central carbon metabolism, where the number of carbons is shown for each compound denoted by a circle, excluding a cofactor (CoA, CoM, THF, or THMPT) that is replaced by an asterisk. The map contains carbon utilization pathways of glycolysis (map00010), pentose phosphate pathway (map00030), and citrate cycle (map00020), and six known carbon fixation pathways (map00710 and map00720) as well as some pathways of methane metabolism (map00680). The six carbon fixation pathways are: (1) reductive pentose phosphate cycle (Calvin cycle) in plants and cyanobacteria that perform oxygenic photosynthesis, (2) reductive citrate cycle in photosynthetic green sulfur bacteria and some chemolithoautotrophs, (3) 3-hydroxypropionate bi-cycle in photosynthetic green nonsulfur bacteria, two variants of 4-hydroxybutyrate pathways in Crenarchaeota called (4) hydroxypropionate-hydroxybutyrate cycle and (5) dicarboxylate-hydroxybutyrate cycle, and (6) reductive acetyl-CoA pathway in methanogenic bacteria.

Phosphate acetyltransferase-acetate kinase pathway, acetyl-CoA => acetate (module M00579, complete in this genome):
(1) Acetyl-CoA <=> Acetyl phosphate. Acetyl-CoA + Orthophosphate <=> CoA + Acetyl phosphate (R00230, EC 2.3.1.8). Catalysed by phosphate acetyltransferase: pta (TPANIC_0094).
(2) Acetyl phosphate <=> Acetate. ATP + Acetate <=> ADP + Acetyl phosphate (R00315, EC 2.7.2.1). Catalysed by acetate kinase: ackA (TPANIC_0476).

Pentose phosphate pathway (Pentose phosphate cycle) (module M00004, partly present):
(1) beta-D-Glucose 6-phosphate => D-Glucono-1,5-lactone 6-phosphate. beta-D-Glucose 6-phosphate + NADP+ <=> D-Glucono-1,5-lactone 6-phosphate + NADPH + H+ (R02736, EC 1.1.1.363, 1.1.1.49). Catalysed by glucose-6-phosphate 1-dehydrogenase: zwf (TPANIC_0478). Alternatively: beta-D-Glucose 6-phosphate + NAD+ <=> D-Glucono-1,5-lactone 6-phosphate + NADH + H+ (R10907, EC 1.1.1.363). Catalysed by glucose-6-phosphate 1-dehydrogenase: zwf.
(2) D-Glucono-1,5-lactone 6-phosphate => 6-Phospho-D-gluconate. Reaction R02035.
(3) 6-Phospho-D-gluconate => D-Ribulose 5-phosphate. 6-Phospho-D-gluconate + NADP+ <=> D-Ribulose 5-phosphate + CO2 + NADPH + H+ (R01528, EC 1.1.1.44). Catalysed by 6-phosphogluconate dehydrogenase: gnd (TPANIC_0331). Alternatively: 6-Phospho-D-gluconate + NAD+ <=> D-Ribulose 5-phosphate + CO2 + NADH + H+ (R10221, EC 1.1.1.343). Catalysed by 6-phosphogluconate dehydrogenase: gnd.
(4) D-Ribulose 5-phosphate <=> D-Xylulose 5-phosphate (R01529, EC 5.1.3.1). Catalysed by ribulose-phosphate 3-epimerase: rpe (TPANIC_0945).
(5) From the product of step 3: D-Ribulose 5-phosphate <=> D-Ribose 5-phosphate. D-Ribose 5-phosphate <=> D-Ribulose 5-phosphate (R01056, EC 5.3.1.6). Catalysed by ribose 5-phosphate isomerase A: rpiA (TPANIC_0616).
(6) D-Ribose 5-phosphate + D-Xylulose 5-phosphate <=> Sedoheptulose 7-phosphate + D-Glyceraldehyde 3-phosphate. Sedoheptulose 7-phosphate + D-Glyceraldehyde 3-phosphate <=> D-Ribose 5-phosphate + D-Xylulose 5-phosphate (R01641, EC 2.2.1.1). Catalysed by transketolase: tktA (TPANIC_0560).
(7) Sedoheptulose 7-phosphate + D-Glyceraldehyde 3-phosphate <=> D-Erythrose 4-phosphate + D-Fructose 6-phosphate. Reaction R08575.
(8) D-Erythrose 4-phosphate + D-Xylulose 5-phosphate <=> D-Fructose 6-phosphate + D-Glyceraldehyde 3-phosphate. D-Fructose 6-phosphate + D-Glyceraldehyde 3-phosphate <=> D-Erythrose 4-phosphate + D-Xylulose 5-phosphate (R01067, EC 2.2.1.1). Catalysed by transketolase: tktA.
(9) D-Fructose 6-phosphate <=> alpha-D-Glucose 6-phosphate. alpha-D-Glucose 6-phosphate <=> D-Fructose 6-phosphate (R13199, EC 5.3.1.9). Catalysed by glucose-6-phosphate isomerase: pgi (TPANIC_0475).
(10) alpha-D-Glucose 6-phosphate <=> beta-D-Glucose 6-phosphate (R02739, EC 5.3.1.9). Catalysed by glucose-6-phosphate isomerase: pgi.

Reductive pentose phosphate cycle (Calvin cycle) (module M00165, partly present):
(1) CO2 + D-Ribulose 1,5-bisphosphate => 3-Phospho-D-glycerate. Reaction R00024.
(2) 3-Phospho-D-glycerate <=> 3-Phospho-D-glyceroyl phosphate. ATP + 3-Phospho-D-glycerate <=> ADP + 3-Phospho-D-glyceroyl phosphate (R01512, EC 2.7.2.3). Catalysed by phosphoglycerate kinase: pgk (TPANIC_0538).
(3) 3-Phospho-D-glyceroyl phosphate <=> D-Glyceraldehyde 3-phosphate. D-Glyceraldehyde 3-phosphate + Orthophosphate + NAD+ <=> 3-Phospho-D-glyceroyl phosphate + NADH + H+ (R01061, EC 1.2.1.12). Catalysed by glyceraldehyde 3-phosphate dehydrogenase (phosphorylating): gap (TPANIC_0844).
(4) D-Glyceraldehyde 3-phosphate <=> Glycerone phosphate (R01015, EC 5.3.1.1). Catalysed by triosephosphate isomerase (TIM): tpiA (TPANIC_0537).
(5) D-Glyceraldehyde 3-phosphate + Glycerone phosphate <=> D-Fructose 1,6-bisphosphate. D-Fructose 1,6-bisphosphate <=> Glycerone phosphate + D-Glyceraldehyde 3-phosphate (R01068, EC 4.1.2.13). Catalysed by fructose-bisphosphate aldolase, class II: fbaB (TPANIC_0662).
(6) D-Fructose 1,6-bisphosphate => D-Fructose 6-phosphate. Reaction R00762.
(7) D-Fructose 6-phosphate + D-Glyceraldehyde 3-phosphate <=> D-Erythrose 4-phosphate + D-Xylulose 5-phosphate. Reaction R01067 (tktA), as in step 8 of module M00004.
(8) D-Erythrose 4-phosphate + Glycerone phosphate => Sedoheptulose 1,7-bisphosphate. Sedoheptulose 1,7-bisphosphate <=> Glycerone phosphate + D-Erythrose 4-phosphate (R01829, EC 4.1.2.13). Catalysed by fructose-bisphosphate aldolase, class II: fbaB.
(9) From the product of step 7: D-Erythrose 4-phosphate + D-Fructose 6-phosphate <=> Sedoheptulose 7-phosphate + D-Glyceraldehyde 3-phosphate. Reaction R08575.
(10) From the product of step 8: Sedoheptulose 1,7-bisphosphate => Sedoheptulose 7-phosphate. Reaction R01845.
(11) Sedoheptulose 7-phosphate + D-Glyceraldehyde 3-phosphate <=> D-Ribose 5-phosphate + D-Xylulose 5-phosphate. Reaction R01641 (tktA), as in step 6 of module M00004.
(12) D-Ribose 5-phosphate <=> D-Ribulose 5-phosphate. Reaction R01056 (rpiA), as in step 5 of module M00004.
(13) From the product of step 11: D-Xylulose 5-phosphate <=> D-Ribulose 5-phosphate. Reaction R01529 (rpe), as in step 4 of module M00004.
(14) D-Ribulose 5-phosphate => D-Ribulose 1,5-bisphosphate. Reaction R01523.

Glycolysis (Embden-Meyerhof pathway), glucose => pyruvate (module M00001, partly present):
(1) alpha-D-Glucose => alpha-D-Glucose 6-phosphate. ATP + alpha-D-Glucose <=> ADP + alpha-D-Glucose 6-phosphate (R01786, EC 2.7.1.1). Catalysed by hexokinase: TPANIC_0505.
(2) alpha-D-Glucose 6-phosphate <=> D-Fructose 6-phosphate. Reaction R13199 (pgi), as in step 9 of module M00004.
(3) D-Fructose 6-phosphate => D-Fructose 1,6-bisphosphate. ATP + D-Fructose 6-phosphate <=> ADP + D-Fructose 1,6-bisphosphate (R00756, EC 2.7.1.11). Catalysed by 6-phosphofructokinase 1: pfk (TPANIC_0108).
(4) D-Fructose 1,6-bisphosphate <=> Glycerone phosphate + D-Glyceraldehyde 3-phosphate. Reaction R01068 (fbaB), as in step 5 of module M00165.
(5) Glycerone phosphate <=> D-Glyceraldehyde 3-phosphate. Reaction R01015 (tpiA), as in step 4 of module M00165.
(6) D-Glyceraldehyde 3-phosphate <=> 3-Phospho-D-glyceroyl phosphate. Reaction R01061 (gap), as in step 3 of module M00165.
(7) 3-Phospho-D-glyceroyl phosphate <=> 3-Phospho-D-glycerate. Reaction R01512 (pgk), as in step 2 of module M00165.
(8) 3-Phospho-D-glycerate <=> 2-Phospho-D-glycerate. Reaction R01518.
(9) 2-Phospho-D-glycerate <=> Phosphoenolpyruvate. 2-Phospho-D-glycerate <=> Phosphoenolpyruvate + H2O (R00658, EC 4.2.1.11). Catalysed by enolase 1/2/3: eno (TPANIC_0817).
(10) Phosphoenolpyruvate => Pyruvate. Reaction R00200.

Further reactions:
Acetyl-CoA <=> Pyruvate. 2 Reduced ferredoxin + Acetyl-CoA + CO2 + 2 H+ <=> 2 Oxidized ferredoxin + Pyruvate + CoA (R01196, EC 1.2.7.1). Catalysed by pyruvate-ferredoxin/flavodoxin oxidoreductase: TPANIC_0939.
Acetyl-CoA <=> Pyruvate. Pyruvate + CoA + Oxidized flavodoxin <=> Acetyl-CoA + CO2 + Reduced flavodoxin (R10866, EC 1.2.8.1). Catalysed by pyruvate-ferredoxin/flavodoxin oxidoreductase: TPANIC_0939.
Pyruvate => Phosphoenolpyruvate. ATP + Pyruvate + Orthophosphate <=> AMP + Phosphoenolpyruvate + Diphosphate (R00206, EC 2.7.9.1). Catalysed by pyruvate, orthophosphate dikinase: ppdK (TPANIC_0746).
Glycine => L-Serine. 5,10-Methylenetetrahydrofolate + Glycine + H2O <=> Tetrahydrofolate + L-Serine (R00945, EC 2.1.2.1). Catalysed by glycine hydroxymethyltransferase: glyA (TPANIC_0329).
10-Formyltetrahydrofolate => 5,10-Methenyltetrahydrofolate. 5,10-Methenyltetrahydrofolate + H2O <=> 10-Formyltetrahydrofolate + H+ (R01655, EC 3.5.4.9). Catalysed by methylenetetrahydrofolate dehydrogenase (NADP+) / methenyltetrahydrofolate cyclohydrolase: folD (TPANIC_0732).
5,10-Methenyltetrahydrofolate => 5,10-Methylenetetrahydrofolate. 5,10-Methylenetetrahydrofolate + NADP+ <=> 5,10-Methenyltetrahydrofolate + NADPH (R01220, EC 1.5.1.5). Catalysed by methylenetetrahydrofolate dehydrogenase (NADP+) / methenyltetrahydrofolate cyclohydrolase: folD.
2-Dehydro-3-deoxy-6-phospho-D-gluconate <=> D-Glyceraldehyde 3-phosphate + Pyruvate (R05605, EC 4.1.2.14). Catalysed by 2-dehydro-3-deoxyphosphogluconate aldolase / (4S)-4-hydroxy-2-oxoglutarate aldolase: eda (TPANIC_0568).
D-Ribose 5-phosphate <=> 5-Phospho-alpha-D-ribose 1-diphosphate. ATP + D-Ribose 5-phosphate <=> AMP + 5-Phospho-alpha-D-ribose 1-diphosphate (R01049, EC 2.7.6.1). Catalysed by ribose-phosphate pyrophosphokinase: prs (TPANIC_0294).
alpha-D-Glucose 6-phosphate <=> beta-D-Fructose 6-phosphate (R02740, EC 5.3.1.9). Catalysed by glucose-6-phosphate isomerase: pgi.

Modules complete in this genome:
PRPP biosynthesis, ribose-5P => PRPP (M00005)
Phosphate acetyltransferase-acetate kinase pathway, acetyl-CoA => acetate (M00579)
Pyruvate oxidation, pyruvate => acetyl-CoA (M00307)
